Organism: Saccharomyces cerevisiae S288C
Source: YMDB

## Proteins
Probable 1-acyl-sn-glycerol-3-phosphate acyltransferase (SLC1, YDL052C, P33333); Glycerol-3-phosphate O-acyltransferase 1 (GPT1, YBL011W, P32784); Glycerol-3-phosphate O-acyltransferase 2 (GPT2, YKR067W, P36148); Lysophospholipid acyltransferase (ALE1, YOR175C, Q08548); CDP-diacylglycerol--glycerol-3-phosphate 3-phosphatidyltransferase (PGS1, YCL004W, P25578); Phosphatidate cytidylyltransferase (CDS1, YBR029C, P38221); Cardiolipin synthase (CRD1, YDL142C, Q07560); Lipase 5 (TGL5, YOR081C, Q12043); Lipase 4 (TGL4, YKR089C, P36165); Phosphatidylglycerophosphatase GEP4, mitochondrial (GEP4, YHR100C, P38812); Taz1p (N1NWI7); Cld1p (N1P9W4); Mitochondrial distribution and morphology protein 35 (MDM35, YKL053C-A, O60200); Mitochondrial distribution and morphology protein 10 (MDM10, YAL010C, P18409); Maintenance of mitochondrial morphology protein 1 (MMM1, YLL006W, P41800); Mitochondrial distribution and morphology protein 34 (MDM34, YGL219C, P53083); Phosphatidate cytidylyltransferase, mitochondrial (TAM41, YGR046W, P53230); Protein UPS1, mitochondrial (UPS1, YLR193C, Q05776); Lysophosphatidic acid:oleoyl-CoA acyltransferase 1 (LOA1, YPR139C, Q06508); Mitochondrial distribution and morphology protein 12 (MDM12, YOL009C, Q92328)

## Metabolites
Coenzyme A; Glycerol 3-phosphate; Pyrophosphate; LPA(16:0/0:0); Cytidine triphosphate; Palmityl-CoA; Dihydroxyacetone phosphate; Cytidine monophosphate; NADPH; NADP; hexadec-2-enoyl-CoA; palmitoyl-CoA; hydron; water; phosphate; PA(16:0/16:1(9Z)); CL(12:0/15:0/15:0/28:0); 1-MLCL(0:0/12:0/15:0/15:0); 2-MLCL(12:0/15:0/15:0/0:0); CDP-DG(12:0/15:0); CDP-DG(15:0/28:0); PA(12:0/15:0); PGP(16:0/16:0); PG(16:0/16:0); Glycerone phosphate

## Reactions of these enzymes among the pathway's metabolites
1. PA(12:0/15:0) + Hydrogen Ion + Cytidine triphosphate => Pyrophosphate + CDP-DG(12:0/15:0); enzyme: Phosphatidate cytidylyltransferase (CDS1), Phosphatidate cytidylyltransferase, mitochondrial (TAM41)
2. CDP-DG(12:0/15:0) + Glycerol 3-phosphate => PGP(16:0/16:0) + Hydrogen Ion + Cytidine monophosphate; enzyme: CDP-diacylglycerol--glycerol-3-phosphate 3-phosphatidyltransferase (PGS1)
3. PGP(16:0/16:0) + water => phosphate + PG(16:0/16:0); enzyme: Phosphatidylglycerophosphatase GEP4, mitochondrial (GEP4)
4. PG(16:0/16:0) + CDP-DG(15:0/28:0) => Cytidine monophosphate + Hydrogen Ion + CL(12:0/15:0/15:0/28:0); enzyme: Cardiolipin synthase (CRD1)
5. CL(12:0/15:0/15:0/28:0) => 1-MLCL(0:0/12:0/15:0/15:0); enzyme: Cld1p (N1P9W4)
6. 2-MLCL(12:0/15:0/15:0/0:0) => CL(12:0/15:0/15:0/28:0); enzyme: Taz1p (N1NWI7)

Pathway: Cardiolipin Biosynthesis CL(12:0/15:0/15:0/28:0) (PW006818)